A KEGG organism pathway
Organism: Enterobacter hormaechei subsp. hoffmannii ECR091 (Prokaryotes > Bacteria > Enterobacteria > Enterobacter)
Projected from a reference pathway through KEGG orthologs, so not all of it need apply to this organism.

Genes
rpoB (ECR091_01415): DNA-directed RNA polymerase subunit beta [K03043; EC 2.7.7.6]
ECR091_01420: DNA-directed RNA polymerase subunit beta' [K03046; EC 2.7.7.6]
ECR091_19920: DNA-directed RNA polymerase subunit alpha [K03040; EC 2.7.7.6]
rpoZ (ECR091_00755): DNA-directed RNA polymerase subunit omega [K03060; EC 2.7.7.6]

The pathway described above: RNA polymerase - Enterobacter hormaechei subsp. hoffmannii ECR091
KEGG pathway eclc03020
Class: Genetic Information Processing > Transcription
